Cardiolipin Biosynthesis CL(22:5(4Z,7Z,10Z,13Z,16Z)/18:2(9Z,12Z)/22:5(4Z,7Z,10Z,13Z,16Z)/20:4(5Z,8Z,11Z,14Z)) (SMP0072356, PW073372)

Organism: Mus musculus
Category: Metabolic

Description:
Cardiolipin (CL) is an important component of the inner mitochondrial membrane where it constitutes about 20% of the total lipid composition. It is essential for the optimal function of numerous enzymes that are involved in mitochondrial energy metabolism (Wikipedia). Cardiolipin biosynthesis occurs mainly in the mitochondria, but there also exists an alternative synthesis route for CDP-diacylglycerol that takes place in the endoplasmic reticulum. This second route may supplement this pathway. All membrane-localized enzymes are coloured dark green in the image. First, dihydroxyacetone phosphate (or glycerone phosphate) from glycolysis is used by the cytosolic enzyme glycerol-3-phosphate dehydrogenase [NAD(+)] to synthesize sn-glycerol 3-phosphate. Second, the mitochondrial outer membrane enzyme glycerol-3-phosphate acyltransferase esterifies an acyl-group to the sn-1 position of sn-glycerol 3-phosphate to form 1-acyl-sn-glycerol 3-phosphate (lysophosphatidic acid or LPA). Third, the enzyme 1-acyl-sn-glycerol-3-phosphate acyltransferase converts LPA into phosphatidic acid (PA or 1,2-diacyl-sn-glycerol 3-phosphate) by esterifying an acyl-group to the sn-2 position of the glycerol backbone. PA is then transferred to the inner mitochondrial membrane to continue cardiolipin synthesis. Fourth, magnesium-dependent phosphatidate cytidylyltransferase catalyzes the conversion of PA into CDP-diacylglycerol. Fifth, CDP-diacylglycerol--glycerol-3-phosphate 3-phosphatidyltransferase synthesizes phosphatidylglycerophosphate (PGP). Sixth, phosphatidylglycerophosphatase and protein-tyrosine phosphatase dephosphorylates PGP to form phosphatidylglycerol (PG). Last, cardiolipin synthase catalyzes the synthesis of cardiolipin by transferring a phosphatidyl group from a second CDP-diacylglycerol to PG. It requires a divalent metal cation cofactor.

Steps:
1. NADH + Dihydroxyacetone phosphate + Hydrogen Ion => NAD + Glycerol 3-phosphate; catalysed by Glycerol-3-phosphate dehydrogenase [NAD(+)], cytoplasmic (Gpd1)
2. Osbondoyl-CoA + Glycerol 3-phosphate => Coenzyme A + LPA(22:5(4Z,7Z,10Z,13Z,16Z)/0:0); catalysed by Glycerol-3-phosphate acyltransferase 1, mitochondrial (Gpam)
3. Linoleoyl-CoA + LPA(22:5(4Z,7Z,10Z,13Z,16Z)/0:0) => PA(22:5(4Z,7Z,10Z,13Z,16Z)/18:2(9Z,12Z)) + Coenzyme A; catalysed by 1-acyl-sn-glycerol-3-phosphate acyltransferase epsilon (Agpat5)
4. Transport: PA(22:5(4Z,7Z,10Z,13Z,16Z)/18:2(9Z,12Z)) [Mitochondrial Outer Membrane] => PA(22:5(4Z,7Z,10Z,13Z,16Z)/18:2(9Z,12Z)) [Mitochondrial Inner Membrane]
5. PA(22:5(4Z,7Z,10Z,13Z,16Z)/18:2(9Z,12Z)) + Cytidine triphosphate => CDP-DG(22:5(4Z,7Z,10Z,13Z,16Z)/18:2(9Z,12Z)) + Pyrophosphate; catalysed by Phosphatidate cytidylyltransferase 2 (Cds2); EC 2.7.7.41
6. CDP-DG(22:5(4Z,7Z,10Z,13Z,16Z)/18:2(9Z,12Z)) + Glycerol 3-phosphate => Cytidine monophosphate + PGP(22:5(4Z,7Z,10Z,13Z,16Z)/18:2(9Z,12Z)); catalysed by CDP-diacylglycerol--glycerol-3-phosphate 3-phosphatidyltransferase, mitochondrial (Pgs1); EC 2.7.8.5
7. Water + PGP(22:5(4Z,7Z,10Z,13Z,16Z)/18:2(9Z,12Z)) => PG(22:5(4Z,7Z,10Z,13Z,16Z)/18:2(9Z,12Z)) + Phosphate; catalysed by Phosphatidylglycerophosphatase and protein-tyrosine phosphatase 1 (Ptpmt1)
8. CDP-DG(22:5(4Z,7Z,10Z,13Z,16Z)/20:4(5Z,8Z,11Z,14Z)) + PG(22:5(4Z,7Z,10Z,13Z,16Z)/18:2(9Z,12Z)) => Cytidine monophosphate + CL(22:5(4Z,7Z,10Z,13Z,16Z)/18:2(9Z,12Z)/22:5(4Z,7Z,10Z,13Z,16Z)/20:4(5Z,8Z,11Z,14Z)); catalysed by Cardiolipin synthase (CMP-forming) (Crls1)

Linked pathways:
Glycolysis via Dihydroxyacetone phosphate

Proteins:
Glycerol-3-phosphate acyltransferase 1, mitochondrial (Gpam, Q61586); Phosphatidylglycerophosphatase and protein-tyrosine phosphatase 1 (Ptpmt1, Q66GT5); CDP-diacylglycerol--glycerol-3-phosphate 3-phosphatidyltransferase, mitochondrial (Pgs1, Q8BHF7); Phosphatidate cytidylyltransferase 2 (Cds2, Q99L43); 1-acyl-sn-glycerol-3-phosphate acyltransferase epsilon (Agpat5, Q9D1E8); Cardiolipin synthase (CMP-forming) (Crls1, Q80ZM8); Glycerol-3-phosphate dehydrogenase [NAD(+)], cytoplasmic (Gpd1, P13707)

Metabolites:
CDP-DG(22:5(4Z,7Z,10Z,13Z,16Z)/18:2(9Z,12Z)); CDP-DG(22:5(4Z,7Z,10Z,13Z,16Z)/20:4(5Z,8Z,11Z,14Z)); CL(22:5(4Z,7Z,10Z,13Z,16Z)/18:2(9Z,12Z)/22:5(4Z,7Z,10Z,13Z,16Z)/20:4(5Z,8Z,11Z,14Z)); Coenzyme A; Cytidine monophosphate; Cytidine triphosphate; Dihydroxyacetone phosphate; Glycerol 3-phosphate; Hydrogen Ion; LPA(22:5(4Z,7Z,10Z,13Z,16Z)/0:0); Linoleoyl-CoA; NAD; NADH; Osbondoyl-CoA; PA(22:5(4Z,7Z,10Z,13Z,16Z)/18:2(9Z,12Z)); PG(22:5(4Z,7Z,10Z,13Z,16Z)/18:2(9Z,12Z)); PGP(22:5(4Z,7Z,10Z,13Z,16Z)/18:2(9Z,12Z)); Phosphate; Pyrophosphate; Water